Ribosome - Aggregatibacter actinomycetemcomitans D7S-1
KEGG pathway aan03010
Organism: Aggregatibacter actinomycetemcomitans D7S-1 (Prokaryotes > Bacteria > other Gammaproteobacteria > Aggregatibacter)
The steps and any description are KEGG's general ones. This genome's genes are matched to them by orthology.
Class: Genetic Information Processing > Translation

Genes
D7S_00172: 30S ribosomal protein S1 [K02945]
D7S_01060: 30S ribosomal protein S2 [K02967]
D7S_01820: 30S ribosomal protein S3 [K02982]
D7S_00779: 30S ribosomal protein S4 [K02986]
D7S_00785: 30S ribosomal protein S5 [K02988]
rpsF (D7S_00852): 30S ribosomal protein S6 [K02990]
D7S_00953: 30S ribosomal protein S7 [K02992]
D7S_00788: 30S ribosomal protein S8 [K02994]
D7S_00111: 30S ribosomal protein S9 [K02996]
rpsJ (D7S_01813): 30S ribosomal protein S10 [K02946]
D7S_00780: 30S ribosomal protein S11 [K02948]
D7S_02970: 30S ribosomal protein S12 [K02950]
D7S_00781: 30S ribosomal protein S13 [K02952]
rpsN (D7S_00789): 30S ribosomal protein S14 [K02954]
D7S_01922: 30S ribosomal protein S15 [K02956]
rpsP (D7S_00835): 30S ribosomal protein S16 [K02959]
D7S_01823: 30S ribosomal protein S17 [K02961]
rpsR (D7S_00849): 30S ribosomal protein S18 [K02963]
D7S_01818: 30S ribosomal protein S19 [K02965]
rpsT (D7S_01849): 30S ribosomal protein S20 [K02968]
D7S_01831: 30S ribosomal protein S21 [K02970]
D7S_01709: 50S ribosomal protein L1 [K02863]
D7S_01817: 50S ribosomal protein L2 [K02886]
D7S_01814: 50S ribosomal protein L3 [K02906]
rplD (D7S_01815): 50S ribosomal protein L4 [K02926]
D7S_02875: 50S ribosomal protein L5 [K02931]
D7S_00787: 50S ribosomal protein L6 [K02933]
rplL (D7S_01707): 50S ribosomal protein L7/L12 [K02935]
rplI (D7S_00848): 50S ribosomal protein L9 [K02939]
rplJ (D7S_01708): 50S ribosomal protein L10 [K02864]
D7S_01710: 50S ribosomal protein L11 [K02867]
D7S_00112: 50S ribosomal protein L13 [K02871]
D7S_00792: 50S ribosomal protein L14 [K02874]
D7S_00784: 50S ribosomal protein L15 [K02876]
D7S_01821: 50S ribosomal protein L16 [K02878]
rplQ (D7S_00777): 50S ribosomal protein L17 [K02879]
D7S_00786: 50S ribosomal protein L18 [K02881]
D7S_00838: 50S ribosomal protein L19 [K02884]
rplT (D7S_02342): 50S ribosomal protein L20 [K02887]
rplU (D7S_00660): 50S ribosomal protein L21 [K02888]
D7S_01819: 50S ribosomal protein L22 [K02890]
D7S_01816: 50S ribosomal protein L23 [K02892]
rplX (D7S_00791): 50S ribosomal protein L24 [K02895]
D7S_00075: 50S ribosomal protein L25 [K02897]
rpmA (D7S_00661): 50S ribosomal protein L27 [K02899]
rpmB (D7S_03010): 50S ribosomal protein L28 [K02902]
D7S_01822: 50S ribosomal protein L29 [K02904]
rpmD (D7S_02870): 50S ribosomal protein L30 [K02907]
D7S_00677: 50S ribosomal protein L31 [K02909]
rpmE (D7S_01077): 50S ribosomal protein L31 [K02909]
rpmF (D7S_01182): 50S ribosomal protein L32 [K02911]
rpmG (D7S_01082): 50S ribosomal protein L33 [K02913]
rpmH (D7S_01959): 50S ribosomal protein L34 [K02914]
rpmJ (D7S_00676): 50S ribosomal protein L36 [K02919]
rpmJ (D7S_00782): 50S ribosomal protein L36 [K02919]
D7S_r00367: 16S ribosomal RNA [K01977]
D7S_r02257: 16S ribosomal RNA [K01977]
D7S_r01432: 16S ribosomal RNA [K01977]
D7S_r01641: 16S ribosomal RNA [K01977]
D7S_r00763: 16S ribosomal RNA [K01977]
D7S_r01781: 16S ribosomal RNA [K01977]
D7S_r00364: 23S ribosomal RNA [K01980]
D7S_r00761: 23S ribosomal RNA [K01980]
D7S_r01783: 23S ribosomal RNA [K01980]
D7S_r01435: 23S ribosomal RNA [K01980]
D7S_r01643: 23S ribosomal RNA [K01980]
D7S_r02259: 23S ribosomal RNA [K01980]
D7S_r00362: 5S ribosomal RNA [K01985]
D7S_r00760: 5S ribosomal RNA [K01985]
D7S_r02260: 5S ribosomal RNA [K01985]
D7S_r01644: 5S ribosomal RNA [K01985]
D7S_r01784: 5S ribosomal RNA [K01985]
D7S_r01436: 5S ribosomal RNA [K01985]
D7S_r00363: 5S ribosomal RNA [K01985]
